AGORA2 Helicobacter pylori UM054: CoA synthesis
Organism: Helicobacter pylori UM054
11 reactions and 10 genes.
Reactions are grouped by the subsystem they have in other AGORA2 strains.

- apoprotein + Coenzyme A → acyl carrier protein + proton + adenosine 3,5-bismonophosphate(4-) in the cytoplasm. acyl-carrier protein synthase (EC 2.7.8.7), encoded by H265_RS0104020.
- 3-methyl-2-oxobutanoate + Water + 5,10-Methylenetetrahydrofolate → 2-Dehydropantoate + 5,6,7,8-Tetrahydrofolate in the cytoplasm. 3-methyl-2-oxobutanoate hydroxymethyltransferase (EC 2.1.2.11), encoded by 1287062.3.456.peg.
- 2-Dehydropantoate + proton + Nicotinamide adenine dinucleotide phosphate - reduced ⇌ Nicotinamide adenine dinucleotide phosphate + (R)-Pantoate in the cytoplasm. 2 dehydropantoate 2 reductase (EC 1.1.1.169), encoded by WP_024114680.1 or H265_RS0104325.
- beta-alanine + ATP + (R)-Pantoate → AMP + proton + (R)-Pantothenate + Diphosphate in the cytoplasm. pantothenate synthase (EC 6.3.2.1), encoded by 1287062.3.118.peg.
- ATP + (R)-Pantothenate → D-4-Phosphopantothenate + ADP + proton in the cytoplasm. Pantothenate Kinase (EC 2.7.1.33), encoded by 1287062.3.249_9.peg.
- D-4-Phosphopantothenate + ATP + L-cysteine → N-((R)-4-Phosphopantothenoyl)-L-cysteine + AMP + proton + Diphosphate in the cytoplasm. Phosphopantothenate-Cysteine Ligase (EC 6.3.2.-, 6.3.2.5), encoded by H265_RS0106120.
- N-((R)-4-Phosphopantothenoyl)-L-cysteine + proton → Carbon dioxide + Pantetheine 4-phosphate in the cytoplasm. Phosphopantothenoylcysteine Decarboxylase (EC 4.1.1.36), encoded by 1287062.3.1185.peg.
- ATP + proton + Pantetheine 4-phosphate → Dephospho-CoA + Diphosphate in the cytoplasm. Phosphopantetheine Adenylyltransferase (Ec 2.7.7.3), encoded by 1287062.3.961_15.peg.
- ATP + Dephospho-CoA → ADP + Coenzyme A + proton in the cytoplasm. Dephospho Coenzyme A Kinase (EC 2.7.1.24), encoded by 1287062.3.1194_12.peg.
- ATP + pantetheine ⇌ ADP + proton + Pantetheine 4-phosphate in the cytoplasm. ATP:Pantothenate 4-Phosphotransferase (EC 2.7.1.33), encoded by 1287062.3.249_9.peg.
- D-4-Phosphopantothenate + CTP + L-cysteine → N-((R)-4-Phosphopantothenoyl)-L-cysteine + CMP + proton + Diphosphate in the cytoplasm. (R)-4-Phosphopantothenate:L-Cysteine Ligase Ec:6.3.2.5, encoded by 1287062.3.1185.peg.

Genes: H265_RS0104020, 1287062.3.1194_12.peg, WP_024114680.1, H265_RS0104325, 1287062.3.456.peg, 1287062.3.118.peg, 1287062.3.249_9.peg, 1287062.3.1185.peg, H265_RS0106120, 1287062.3.961_15.peg